Propanoate metabolism in Lacrimispora saccharolytica
Subsystem of 84030.0 (lanl/friendlyNets), a genome-scale metabolic model of Lacrimispora saccharolytica. It holds 6 reactions and 12 genes.
The model file names no subsystems; reactions are grouped by the subsystem or pathway that their identifiers have in BiGG, VMH, KEGG or MetaCyc, so a group may be only a fragment of its pathway.

reaction | equation | compartment | EC | gene rule | PMID
rxn00672_c0: (S)-methylmalonyl-CoA carboxy-lyase (propanoyl-CoA-forming) | H+ + D-methylmalonyl-CoA -> CO2 + Propionyl-CoA | cytosol | 4.1.1.41, 4.1.1.94, 7.2.4.3 | QRV21760.1 or QRV21759.1 or QRV21763.1 | -
rxn04794_c0: propanoyl-CoA:formate C-propanoyltransferase | CoA + 2-Oxobutyrate <-> Formate + Propionyl-CoA | cytosol | 2.3.1.-, 2.3.1.54 | QRV18850.1 or QRV18852.1 | -
rxn00670_c0: propanoyl-CoA:phosphate propanoyltransferase | Phosphate + Propionyl-CoA <-> Propionyl phosphate + CoA | cytosol | 2.3.1.-, 2.3.1.222, 2.3.1.8 | QRV21292.1 | -
rxn00748_c0: glycerone-phosphate phosphate-lyase (methylglyoxal-forming) | Glycerone-phosphate -> Phosphate + 2-Oxopropanal | cytosol | 4.2.3.3 | QRV21144.1 or QRV19540.1 | -
rxn01832_c0: aldose reductase (methylglyoxal) | NADPH + H+ + 2-Oxopropanal <-> Acetol + NADP | cytosol | 1.1.1.- | QRV20611.1 or QRV19774.1 | -
rxn01710_c0: Propane-1,3-diol:NAD+ 1-oxidoreductase | Propanal + NADH + H+ <-> Optal + NAD | cytosol | 1.1.1.1, 1.1.1.202 | QRV19150.1 or QRV21321.1 | -